One subsystem of Mada85 (Talon-Jost/SynCom), a genome-scale metabolic model of an organism or community that the file does not name: 59 reactions and 12 genes.

reaction | equation | compartment | EC | gene rule | PMID
Dodecanoyl-[acyl-carrier protein]:malonyl-CoA C-acyltransferase(decarboxylating, oxoacyl- and enoyl-reducing) | H+ + NADH + (2E)-Dodecenoyl-[acp] → NAD + Dodecanoyl-ACP | cytosol | 2.3.1.86 | gnl_DSMZ_unitig_0_quiver_consensus_1211454_1209952 or gnl_DSMZ_unitig_0_quiver_consensus_1603439_1601883 or gnl_DSMZ_unitig_0_quiver_consensus_1694749_1694015 or gnl_DSMZ_unitig_0_quiver_consensus_230616_232151 or gnl_DSMZ_unitig_0_quiver_consensus_2468407_2469864 or gnl_DSMZ_unitig_0_quiver_consensus_3286444_3284924 or gnl_DSMZ_unitig_0_quiver_consensus_3290006_3288423 or gnl_DSMZ_unitig_0_quiver_consensus_516676_518130 or gnl_DSMZ_unitig_0_quiver_consensus_912853_911351 | -
dodecanoyl-[acyl-carrier-protein]:malonyl-[acyl-carrier-protein] C-acyltransferase (decarboxylating) | H+ + Dodecanoyl-ACP + Malonyl-acyl-carrierprotein- → CO2 + 3-oxotetradecanoyl-acp + ACP | cytosol | 2.3.1.86 | gnl_DSMZ_unitig_0_quiver_consensus_1211454_1209952 or gnl_DSMZ_unitig_0_quiver_consensus_1603439_1601883 or gnl_DSMZ_unitig_0_quiver_consensus_1950703_1951665 or gnl_DSMZ_unitig_0_quiver_consensus_1952090_1953304 or gnl_DSMZ_unitig_0_quiver_consensus_230616_232151 or gnl_DSMZ_unitig_0_quiver_consensus_2468407_2469864 or gnl_DSMZ_unitig_0_quiver_consensus_3286444_3284924 or gnl_DSMZ_unitig_0_quiver_consensus_3290006_3288423 or gnl_DSMZ_unitig_0_quiver_consensus_516676_518130 or gnl_DSMZ_unitig_0_quiver_consensus_912853_911351 | -
(3R)-3-Hydroxytetradecanoyl-[acyl-carrier-protein]:NADP+ oxidoreductase | NADP + HMA ⇌ H+ + NADPH + 3-oxotetradecanoyl-acp | cytosol | 2.3.1.86 | gnl_DSMZ_unitig_0_quiver_consensus_1211454_1209952 or gnl_DSMZ_unitig_0_quiver_consensus_1603439_1601883 or gnl_DSMZ_unitig_0_quiver_consensus_230616_232151 or gnl_DSMZ_unitig_0_quiver_consensus_2468407_2469864 or gnl_DSMZ_unitig_0_quiver_consensus_3286444_3284924 or gnl_DSMZ_unitig_0_quiver_consensus_3290006_3288423 or gnl_DSMZ_unitig_0_quiver_consensus_511825_511067 or gnl_DSMZ_unitig_0_quiver_consensus_516676_518130 or gnl_DSMZ_unitig_0_quiver_consensus_912853_911351 | -
acetyl-CoA:[acyl-carrier-protein] S-acetyltransferase | Acetyl-CoA + ACP ⇌ CoA + Acetyl-ACP | cytosol | 2.3.1.86 | gnl_DSMZ_unitig_0_quiver_consensus_1211454_1209952 or gnl_DSMZ_unitig_0_quiver_consensus_1603439_1601883 or gnl_DSMZ_unitig_0_quiver_consensus_1950703_1951665 or gnl_DSMZ_unitig_0_quiver_consensus_230616_232151 or gnl_DSMZ_unitig_0_quiver_consensus_2468407_2469864 or gnl_DSMZ_unitig_0_quiver_consensus_3286444_3284924 or gnl_DSMZ_unitig_0_quiver_consensus_3290006_3288423 or gnl_DSMZ_unitig_0_quiver_consensus_516676_518130 or gnl_DSMZ_unitig_0_quiver_consensus_912853_911351 | -
Acyl-[acyl-carrier-protein]:malonyl-[acyl-carrier-protein] C-acyltransferase (decarboxylating) | H+ + Malonyl-acyl-carrierprotein- + Acetyl-ACP → CO2 + Acetoacetyl-ACP + ACP | cytosol | 2.3.1.86 | gnl_DSMZ_unitig_0_quiver_consensus_1211454_1209952 or gnl_DSMZ_unitig_0_quiver_consensus_1603439_1601883 or gnl_DSMZ_unitig_0_quiver_consensus_1950703_1951665 or gnl_DSMZ_unitig_0_quiver_consensus_1952090_1953304 or gnl_DSMZ_unitig_0_quiver_consensus_230616_232151 or gnl_DSMZ_unitig_0_quiver_consensus_2468407_2469864 or gnl_DSMZ_unitig_0_quiver_consensus_3286444_3284924 or gnl_DSMZ_unitig_0_quiver_consensus_3290006_3288423 or gnl_DSMZ_unitig_0_quiver_consensus_516676_518130 or gnl_DSMZ_unitig_0_quiver_consensus_912853_911351 | -
(3R)-3-Hydroxybutanoyl-[acyl-carrier protein]:NADP+ oxidoreductase | NADP + (R)-3-Hydroxybutanoyl-[acyl-carrier protein] ⇌ H+ + NADPH + Acetoacetyl-ACP | cytosol | 2.3.1.86 | gnl_DSMZ_unitig_0_quiver_consensus_1211454_1209952 or gnl_DSMZ_unitig_0_quiver_consensus_1603439_1601883 or gnl_DSMZ_unitig_0_quiver_consensus_230616_232151 or gnl_DSMZ_unitig_0_quiver_consensus_2468407_2469864 or gnl_DSMZ_unitig_0_quiver_consensus_3286444_3284924 or gnl_DSMZ_unitig_0_quiver_consensus_3290006_3288423 or gnl_DSMZ_unitig_0_quiver_consensus_511825_511067 or gnl_DSMZ_unitig_0_quiver_consensus_516676_518130 or gnl_DSMZ_unitig_0_quiver_consensus_912853_911351 | -
(3R)-3-Hydroxybutanoyl-[acyl-carrier-protein] hydro-lyase | (R)-3-Hydroxybutanoyl-[acyl-carrier protein] → H2O + But-2-enoyl-[acyl-carrier protein] | cytosol | 4.2.1.59, 4.2.1.58, 4.2.1.60, 4.2.1.61 | - | -
Butyryl-[acyl-carrier protein]:malonyl-CoA C-acyltransferase(decarboxylating, oxoacyl- and enoyl-reducing) | H+ + NADH + But-2-enoyl-[acyl-carrier protein] → NAD + Butyryl-ACP | cytosol | 2.3.1.86 | gnl_DSMZ_unitig_0_quiver_consensus_1211454_1209952 or gnl_DSMZ_unitig_0_quiver_consensus_1603439_1601883 or gnl_DSMZ_unitig_0_quiver_consensus_1694749_1694015 or gnl_DSMZ_unitig_0_quiver_consensus_230616_232151 or gnl_DSMZ_unitig_0_quiver_consensus_2468407_2469864 or gnl_DSMZ_unitig_0_quiver_consensus_3286444_3284924 or gnl_DSMZ_unitig_0_quiver_consensus_3290006_3288423 or gnl_DSMZ_unitig_0_quiver_consensus_516676_518130 or gnl_DSMZ_unitig_0_quiver_consensus_912853_911351 | -
butyryl-[acyl-carrier protein]:malonyl-[acyl-carrier-protein] C-acyltransferase (decarboxylating) | H+ + Butyryl-ACP + Malonyl-acyl-carrierprotein- → CO2 + 3-Oxohexanoyl-[acp] + ACP | cytosol | 2.3.1.86 | gnl_DSMZ_unitig_0_quiver_consensus_1211454_1209952 or gnl_DSMZ_unitig_0_quiver_consensus_1603439_1601883 or gnl_DSMZ_unitig_0_quiver_consensus_1950703_1951665 or gnl_DSMZ_unitig_0_quiver_consensus_1952090_1953304 or gnl_DSMZ_unitig_0_quiver_consensus_230616_232151 or gnl_DSMZ_unitig_0_quiver_consensus_2468407_2469864 or gnl_DSMZ_unitig_0_quiver_consensus_3286444_3284924 or gnl_DSMZ_unitig_0_quiver_consensus_3290006_3288423 or gnl_DSMZ_unitig_0_quiver_consensus_516676_518130 or gnl_DSMZ_unitig_0_quiver_consensus_912853_911351 | -
(3R)-3-Hydroxyhexanoyl-[acyl-carrier-protein]:NADP+ oxidoreductase | NADP + D-3-Hydroxyhexanoyl-[acp] ⇌ H+ + NADPH + 3-Oxohexanoyl-[acp] | cytosol | 2.3.1.86 | gnl_DSMZ_unitig_0_quiver_consensus_1211454_1209952 or gnl_DSMZ_unitig_0_quiver_consensus_1603439_1601883 or gnl_DSMZ_unitig_0_quiver_consensus_230616_232151 or gnl_DSMZ_unitig_0_quiver_consensus_2468407_2469864 or gnl_DSMZ_unitig_0_quiver_consensus_3286444_3284924 or gnl_DSMZ_unitig_0_quiver_consensus_3290006_3288423 or gnl_DSMZ_unitig_0_quiver_consensus_511825_511067 or gnl_DSMZ_unitig_0_quiver_consensus_516676_518130 or gnl_DSMZ_unitig_0_quiver_consensus_912853_911351 | -
3-hydroxyacyl-[acyl-carrier-protein] dehydratase (n-C4:0) | (R)-3-Hydroxyacyl-[acyl-carrier protein] ⇌ H2O + But-2-enoyl-[acyl-carrier protein] | cytosol | 4.2.1.59, 4.2.1.58, 4.2.1.60, 4.2.1.61 | - | -
(3R)-3-Hydroxybutanoyl-[acyl-carrier-protein] hydro-lyase | D-3-Hydroxyhexanoyl-[acp] ⇌ H2O + (2E)-Hexenoyl-[acp] | cytosol | 2.3.1.86 | gnl_DSMZ_unitig_0_quiver_consensus_1211454_1209952 or gnl_DSMZ_unitig_0_quiver_consensus_1603439_1601883 or gnl_DSMZ_unitig_0_quiver_consensus_230616_232151 or gnl_DSMZ_unitig_0_quiver_consensus_2468407_2469864 or gnl_DSMZ_unitig_0_quiver_consensus_3286444_3284924 or gnl_DSMZ_unitig_0_quiver_consensus_3290006_3288423 or gnl_DSMZ_unitig_0_quiver_consensus_516676_518130 or gnl_DSMZ_unitig_0_quiver_consensus_912853_911351 | -
Hexanoyl-[acyl-carrier protein]:malonyl-CoA C-acyltransferase(decarboxylating, oxoacyl- and enoyl-reducing) | H+ + NADH + (2E)-Hexenoyl-[acp] → NAD + Hexanoyl-ACP | cytosol | 2.3.1.86 | gnl_DSMZ_unitig_0_quiver_consensus_1211454_1209952 or gnl_DSMZ_unitig_0_quiver_consensus_1603439_1601883 or gnl_DSMZ_unitig_0_quiver_consensus_1694749_1694015 or gnl_DSMZ_unitig_0_quiver_consensus_230616_232151 or gnl_DSMZ_unitig_0_quiver_consensus_2468407_2469864 or gnl_DSMZ_unitig_0_quiver_consensus_3286444_3284924 or gnl_DSMZ_unitig_0_quiver_consensus_3290006_3288423 or gnl_DSMZ_unitig_0_quiver_consensus_516676_518130 or gnl_DSMZ_unitig_0_quiver_consensus_912853_911351 | -
hexanoyl-[acyl-carrier protein]:malonyl-[acyl-carrier-protein] C-acyltransferase (decarboxylating) | H+ + Hexanoyl-ACP + Malonyl-acyl-carrierprotein- → CO2 + 3-oxooctanoyl-acp + ACP | cytosol | 2.3.1.86 | gnl_DSMZ_unitig_0_quiver_consensus_1211454_1209952 or gnl_DSMZ_unitig_0_quiver_consensus_1603439_1601883 or gnl_DSMZ_unitig_0_quiver_consensus_1950703_1951665 or gnl_DSMZ_unitig_0_quiver_consensus_1952090_1953304 or gnl_DSMZ_unitig_0_quiver_consensus_230616_232151 or gnl_DSMZ_unitig_0_quiver_consensus_2468407_2469864 or gnl_DSMZ_unitig_0_quiver_consensus_3286444_3284924 or gnl_DSMZ_unitig_0_quiver_consensus_3290006_3288423 or gnl_DSMZ_unitig_0_quiver_consensus_516676_518130 or gnl_DSMZ_unitig_0_quiver_consensus_912853_911351 | -
(3R)-3-Hydroxyoctanoyl-[acyl-carrier-protein]:NADP+ oxidoreductase | NADP + (R)-3-Hydroxyoctanoyl-[acyl-carrier protein] ⇌ H+ + NADPH + 3-oxooctanoyl-acp | cytosol | 2.3.1.86 | gnl_DSMZ_unitig_0_quiver_consensus_1211454_1209952 or gnl_DSMZ_unitig_0_quiver_consensus_1603439_1601883 or gnl_DSMZ_unitig_0_quiver_consensus_230616_232151 or gnl_DSMZ_unitig_0_quiver_consensus_2468407_2469864 or gnl_DSMZ_unitig_0_quiver_consensus_3286444_3284924 or gnl_DSMZ_unitig_0_quiver_consensus_3290006_3288423 or gnl_DSMZ_unitig_0_quiver_consensus_511825_511067 or gnl_DSMZ_unitig_0_quiver_consensus_516676_518130 or gnl_DSMZ_unitig_0_quiver_consensus_912853_911351 | -
(3R)-3-Hydroxypalmitoyl-[acyl-carrier-protein] hydro-lyase | R-3-hydroxypalmitoyl-acyl-carrierprotein- ⇌ H2O + (2E)-Hexadecenoyl-[acp] | cytosol | 2.3.1.86 | gnl_DSMZ_unitig_0_quiver_consensus_1211454_1209952 or gnl_DSMZ_unitig_0_quiver_consensus_1603439_1601883 or gnl_DSMZ_unitig_0_quiver_consensus_230616_232151 or gnl_DSMZ_unitig_0_quiver_consensus_2468407_2469864 or gnl_DSMZ_unitig_0_quiver_consensus_3286444_3284924 or gnl_DSMZ_unitig_0_quiver_consensus_3290006_3288423 or gnl_DSMZ_unitig_0_quiver_consensus_516676_518130 or gnl_DSMZ_unitig_0_quiver_consensus_912853_911351 | -
Hexadecanoyl-[acyl-carrier protein]:malonyl-CoA C-acyltransferase(decarboxylating, oxoacyl- and enoyl-reducing) | H+ + NADH + (2E)-Hexadecenoyl-[acp] → NAD + hexadecanoyl-acp | cytosol | 2.3.1.86 | gnl_DSMZ_unitig_0_quiver_consensus_1211454_1209952 or gnl_DSMZ_unitig_0_quiver_consensus_1603439_1601883 or gnl_DSMZ_unitig_0_quiver_consensus_1694749_1694015 or gnl_DSMZ_unitig_0_quiver_consensus_230616_232151 or gnl_DSMZ_unitig_0_quiver_consensus_2468407_2469864 or gnl_DSMZ_unitig_0_quiver_consensus_3286444_3284924 or gnl_DSMZ_unitig_0_quiver_consensus_3290006_3288423 or gnl_DSMZ_unitig_0_quiver_consensus_516676_518130 or gnl_DSMZ_unitig_0_quiver_consensus_912853_911351 | -
trans hexadecenoyl-[acp] reductase | H+ + NADH + (2E)-Hexadecenoyl-[acp] → NAD + Palmitoyl-ACP | cytosol | 1.3.1.9 | gnl_DSMZ_unitig_0_quiver_consensus_1694749_1694015 | -
3-oxoacyl-[acyl-carrier-protein] synthase (n-C18:0) | H+ + Malonyl-acyl-carrierprotein- + Palmitoyl-ACP → CO2 + ACP + 3-Oxooctadecanoyl-[acyl-carrier protein] | cytosol | 2.3.1.179, 2.3.1.41 | gnl_DSMZ_unitig_0_quiver_consensus_1952090_1953304 | -
3-oxoacyl-[acyl-carrier-protein] reductase (n-C18:0) | H+ + NADPH + 3-Oxooctadecanoyl-[acyl-carrier protein] ⇌ NADP + R-3-Hydroxyoctadecanoyl-acyl-carrierprotein- | cytosol | 1.1.1.100 | gnl_DSMZ_unitig_0_quiver_consensus_511825_511067 | -
3-hydroxyacyl-[acyl-carrier-protein] dehydratase (n-C18:0) | R-3-Hydroxyoctadecanoyl-acyl-carrierprotein- → H2O + trans-octadec-2-enoyl-[acyl-carrier protein] | cytosol | 4.2.1.59, 4.2.1.58, 4.2.1.60, 4.2.1.61 | - | -
(3R)-3-Hydroxybutanoyl-[acyl-carrier-protein] hydro-lyase | (R)-3-Hydroxyoctanoyl-[acyl-carrier protein] → H2O + (2E)-Octenoyl-[acp] | cytosol | 2.3.1.86 | gnl_DSMZ_unitig_0_quiver_consensus_1211454_1209952 or gnl_DSMZ_unitig_0_quiver_consensus_1603439_1601883 or gnl_DSMZ_unitig_0_quiver_consensus_230616_232151 or gnl_DSMZ_unitig_0_quiver_consensus_2468407_2469864 or gnl_DSMZ_unitig_0_quiver_consensus_3286444_3284924 or gnl_DSMZ_unitig_0_quiver_consensus_3290006_3288423 or gnl_DSMZ_unitig_0_quiver_consensus_516676_518130 or gnl_DSMZ_unitig_0_quiver_consensus_912853_911351 | -
Octanoyl-[acyl-carrier protein]:malonyl-CoA C-acyltransferase(decarboxylating, oxoacyl- and enoyl-reducing) | H+ + NADH + (2E)-Octenoyl-[acp] → NAD + Octanoyl-ACP | cytosol | 2.3.1.86 | gnl_DSMZ_unitig_0_quiver_consensus_1211454_1209952 or gnl_DSMZ_unitig_0_quiver_consensus_1603439_1601883 or gnl_DSMZ_unitig_0_quiver_consensus_1694749_1694015 or gnl_DSMZ_unitig_0_quiver_consensus_230616_232151 or gnl_DSMZ_unitig_0_quiver_consensus_2468407_2469864 or gnl_DSMZ_unitig_0_quiver_consensus_3286444_3284924 or gnl_DSMZ_unitig_0_quiver_consensus_3290006_3288423 or gnl_DSMZ_unitig_0_quiver_consensus_516676_518130 or gnl_DSMZ_unitig_0_quiver_consensus_912853_911351 | -
Octanoyl-[acyl-carrier protein]:malonyl-[acyl-carrier-protein] C-acyltransferase (decarboxylating) | H+ + Octanoyl-ACP + Malonyl-acyl-carrierprotein- → CO2 + 3-oxodecanoyl-acp + ACP | cytosol | 2.3.1.86 | gnl_DSMZ_unitig_0_quiver_consensus_1211454_1209952 or gnl_DSMZ_unitig_0_quiver_consensus_1603439_1601883 or gnl_DSMZ_unitig_0_quiver_consensus_1950703_1951665 or gnl_DSMZ_unitig_0_quiver_consensus_1952090_1953304 or gnl_DSMZ_unitig_0_quiver_consensus_230616_232151 or gnl_DSMZ_unitig_0_quiver_consensus_2468407_2469864 or gnl_DSMZ_unitig_0_quiver_consensus_3286444_3284924 or gnl_DSMZ_unitig_0_quiver_consensus_3290006_3288423 or gnl_DSMZ_unitig_0_quiver_consensus_516676_518130 or gnl_DSMZ_unitig_0_quiver_consensus_912853_911351 | -
(3R)-3-Hydroxydecanoyl-[acyl-carrier-protein]:NADP+ oxidoreductase | H+ + NADPH + 3-oxodecanoyl-acp → NADP + (R)-3-Hydroxydecanoyl-[acyl-carrier protein] | cytosol | 2.3.1.86 | gnl_DSMZ_unitig_0_quiver_consensus_1211454_1209952 or gnl_DSMZ_unitig_0_quiver_consensus_1603439_1601883 or gnl_DSMZ_unitig_0_quiver_consensus_230616_232151 or gnl_DSMZ_unitig_0_quiver_consensus_2468407_2469864 or gnl_DSMZ_unitig_0_quiver_consensus_3286444_3284924 or gnl_DSMZ_unitig_0_quiver_consensus_3290006_3288423 or gnl_DSMZ_unitig_0_quiver_consensus_511825_511067 or gnl_DSMZ_unitig_0_quiver_consensus_516676_518130 or gnl_DSMZ_unitig_0_quiver_consensus_912853_911351 | -
(3R)-3-Hydroxybutanoyl-[acyl-carrier-protein] hydro-lyase | (R)-3-Hydroxydecanoyl-[acyl-carrier protein] ⇌ H2O + (2E)-Decenoyl-[acp] | cytosol | 2.3.1.86 | gnl_DSMZ_unitig_0_quiver_consensus_1211454_1209952 or gnl_DSMZ_unitig_0_quiver_consensus_1603439_1601883 or gnl_DSMZ_unitig_0_quiver_consensus_230616_232151 or gnl_DSMZ_unitig_0_quiver_consensus_2468407_2469864 or gnl_DSMZ_unitig_0_quiver_consensus_3286444_3284924 or gnl_DSMZ_unitig_0_quiver_consensus_3290006_3288423 or gnl_DSMZ_unitig_0_quiver_consensus_516676_518130 or gnl_DSMZ_unitig_0_quiver_consensus_912853_911351 | -
Decanoyl-[acyl-carrier protein]:malonyl-CoA C-acyltransferase(decarboxylating, oxoacyl- and enoyl-reducing) | H+ + NADH + (2E)-Decenoyl-[acp] → NAD + Decanoyl-ACP | cytosol | 2.3.1.86 | gnl_DSMZ_unitig_0_quiver_consensus_1211454_1209952 or gnl_DSMZ_unitig_0_quiver_consensus_1603439_1601883 or gnl_DSMZ_unitig_0_quiver_consensus_1694749_1694015 or gnl_DSMZ_unitig_0_quiver_consensus_230616_232151 or gnl_DSMZ_unitig_0_quiver_consensus_2468407_2469864 or gnl_DSMZ_unitig_0_quiver_consensus_3286444_3284924 or gnl_DSMZ_unitig_0_quiver_consensus_3290006_3288423 or gnl_DSMZ_unitig_0_quiver_consensus_516676_518130 or gnl_DSMZ_unitig_0_quiver_consensus_912853_911351 | -
Decanoyl-[acyl-carrier protein]:malonyl-[acyl-carrier-protein] C-acyltransferase (decarboxylating) | H+ + Decanoyl-ACP + Malonyl-acyl-carrierprotein- → CO2 + 3-oxododecanoyl-acp + ACP | cytosol | 2.3.1.86 | gnl_DSMZ_unitig_0_quiver_consensus_1211454_1209952 or gnl_DSMZ_unitig_0_quiver_consensus_1603439_1601883 or gnl_DSMZ_unitig_0_quiver_consensus_1950703_1951665 or gnl_DSMZ_unitig_0_quiver_consensus_1952090_1953304 or gnl_DSMZ_unitig_0_quiver_consensus_230616_232151 or gnl_DSMZ_unitig_0_quiver_consensus_2468407_2469864 or gnl_DSMZ_unitig_0_quiver_consensus_3286444_3284924 or gnl_DSMZ_unitig_0_quiver_consensus_3290006_3288423 or gnl_DSMZ_unitig_0_quiver_consensus_516676_518130 or gnl_DSMZ_unitig_0_quiver_consensus_912853_911351 | -
(3R)-3-Hydroxydodecanoyl-[acyl-carrier-protein]:NADP+ oxidoreductase | NADP + D-3-Hydroxydodecanoyl-[acp] ⇌ H+ + NADPH + 3-oxododecanoyl-acp | cytosol | 2.3.1.86 | gnl_DSMZ_unitig_0_quiver_consensus_1211454_1209952 or gnl_DSMZ_unitig_0_quiver_consensus_1603439_1601883 or gnl_DSMZ_unitig_0_quiver_consensus_230616_232151 or gnl_DSMZ_unitig_0_quiver_consensus_2468407_2469864 or gnl_DSMZ_unitig_0_quiver_consensus_3286444_3284924 or gnl_DSMZ_unitig_0_quiver_consensus_3290006_3288423 or gnl_DSMZ_unitig_0_quiver_consensus_511825_511067 or gnl_DSMZ_unitig_0_quiver_consensus_516676_518130 or gnl_DSMZ_unitig_0_quiver_consensus_912853_911351 | -
(3R)-3-Hydroxypalmitoyl-[acyl-carrier-protein] hydro-lyase | HMA ⇌ H2O + (2E)-Tetradecenoyl-[acp] | cytosol | 2.3.1.86 | gnl_DSMZ_unitig_0_quiver_consensus_1211454_1209952 or gnl_DSMZ_unitig_0_quiver_consensus_1603439_1601883 or gnl_DSMZ_unitig_0_quiver_consensus_230616_232151 or gnl_DSMZ_unitig_0_quiver_consensus_2468407_2469864 or gnl_DSMZ_unitig_0_quiver_consensus_3286444_3284924 or gnl_DSMZ_unitig_0_quiver_consensus_3290006_3288423 or gnl_DSMZ_unitig_0_quiver_consensus_516676_518130 or gnl_DSMZ_unitig_0_quiver_consensus_912853_911351 | -
Tetradecanoyl-[acyl-carrier protein]:malonyl-CoA C-acyltransferase(decarboxylating, oxoacyl- and enoyl-reducing) | H+ + NADH + (2E)-Tetradecenoyl-[acp] → NAD + Myristoyl-ACP | cytosol | 2.3.1.86 | gnl_DSMZ_unitig_0_quiver_consensus_1211454_1209952 or gnl_DSMZ_unitig_0_quiver_consensus_1603439_1601883 or gnl_DSMZ_unitig_0_quiver_consensus_1694749_1694015 or gnl_DSMZ_unitig_0_quiver_consensus_230616_232151 or gnl_DSMZ_unitig_0_quiver_consensus_2468407_2469864 or gnl_DSMZ_unitig_0_quiver_consensus_3286444_3284924 or gnl_DSMZ_unitig_0_quiver_consensus_3290006_3288423 or gnl_DSMZ_unitig_0_quiver_consensus_516676_518130 or gnl_DSMZ_unitig_0_quiver_consensus_912853_911351 | -
Tetradecanoyl-[acyl-carrier protein]:malonyl-[acyl-carrier-protein] C-acyltransferase (decarboxylating) | H+ + Myristoyl-ACP + Malonyl-acyl-carrierprotein- → CO2 + 3-oxohexadecanoyl-acp + ACP | cytosol | 2.3.1.86 | gnl_DSMZ_unitig_0_quiver_consensus_1211454_1209952 or gnl_DSMZ_unitig_0_quiver_consensus_1603439_1601883 or gnl_DSMZ_unitig_0_quiver_consensus_1950703_1951665 or gnl_DSMZ_unitig_0_quiver_consensus_1952090_1953304 or gnl_DSMZ_unitig_0_quiver_consensus_230616_232151 or gnl_DSMZ_unitig_0_quiver_consensus_2468407_2469864 or gnl_DSMZ_unitig_0_quiver_consensus_3286444_3284924 or gnl_DSMZ_unitig_0_quiver_consensus_3290006_3288423 or gnl_DSMZ_unitig_0_quiver_consensus_516676_518130 or gnl_DSMZ_unitig_0_quiver_consensus_912853_911351 | -
(3R)-3-Hydroxypalmitoyl-[acyl-carrier-protein]:NADP+ oxidoreductase | NADP + R-3-hydroxypalmitoyl-acyl-carrierprotein- ⇌ H+ + NADPH + 3-oxohexadecanoyl-acp | cytosol | 2.3.1.86 | gnl_DSMZ_unitig_0_quiver_consensus_1211454_1209952 or gnl_DSMZ_unitig_0_quiver_consensus_1603439_1601883 or gnl_DSMZ_unitig_0_quiver_consensus_230616_232151 or gnl_DSMZ_unitig_0_quiver_consensus_2468407_2469864 or gnl_DSMZ_unitig_0_quiver_consensus_3286444_3284924 or gnl_DSMZ_unitig_0_quiver_consensus_3290006_3288423 or gnl_DSMZ_unitig_0_quiver_consensus_511825_511067 or gnl_DSMZ_unitig_0_quiver_consensus_516676_518130 or gnl_DSMZ_unitig_0_quiver_consensus_912853_911351 | -
acyl-[acyl-carrier-protein]:NAD+ oxidoreductase | H+ + NADH + trans-2,3-Dehydroacyl-[acyl-carrier protein] → NAD + Acyl-[acyl-carrier protein] | cytosol | 1.3.1.9 | gnl_DSMZ_unitig_0_quiver_consensus_1694749_1694015 | -
(3R)-3-Hydroxypalmitoyl-[acyl-carrier protein] hydro-lyase | R-3-hydroxypalmitoyl-acyl-carrierprotein- ⇌ H2O + 2-Hexadecenoyl-[acyl-carrier protein] | cytosol | 4.2.1.59, 4.2.1.58, 4.2.1.60, 4.2.1.61 | - | -
rxn07579 | H+ + NADH + (2E)-Octadecenoyl-[acp] → NAD + Stearoyl-[acyl-carrier protein] | cytosol | 1.3.1.9 | gnl_DSMZ_unitig_0_quiver_consensus_1694749_1694015 | -
3-oxoacyl-[acyl-carrier-protein] synthase (n-C12:1) | H+ + Malonyl-acyl-carrierprotein- + cis-dec-3-enoyl-[acyl-carrier protein] → CO2 + ACP + 3-oxo-cis-dodec-5-enoyl-[acyl-carrier protein] | cytosol | 2.3.1.179, 2.3.1.41 | gnl_DSMZ_unitig_0_quiver_consensus_1952090_1953304 | -
3-oxoacyl-[acyl-carrier-protein] reductase (n-C12:1) | H+ + NADPH + 3-oxo-cis-dodec-5-enoyl-[acyl-carrier protein] ⇌ NADP + (R)-3-hydroxy-cis-dodec-5-enoyl-[acyl-carrier protein] | cytosol | 1.1.1.100 | gnl_DSMZ_unitig_0_quiver_consensus_511825_511067 | -
3-hydroxyacyl-[acyl-carrier-protein] dehydratase (n-C12:1) | (R)-3-hydroxy-cis-dodec-5-enoyl-[acyl-carrier protein] → H2O + trans-3-cis-5-dodecenoyl-[acyl-carrier protein] | cytosol | 4.2.1.59, 4.2.1.58, 4.2.1.60, 4.2.1.61 | - | -
enoyl-[acyl-carrier-protein] reductase (NADH) (n-C12:1) | H+ + NADH + trans-3-cis-5-dodecenoyl-[acyl-carrier protein] ⇌ NAD + cis-dodec-5-enoyl-[acyl-carrier protein] | cytosol | 1.3.1.9 | gnl_DSMZ_unitig_0_quiver_consensus_1694749_1694015 | -
3-oxoacyl-[acyl-carrier-protein] synthase (n-C14:1) | H+ + Malonyl-acyl-carrierprotein- + cis-dodec-5-enoyl-[acyl-carrier protein] → CO2 + ACP + 3-oxo-cis-myristol-7-eoyl-[acyl-carrier protein] | cytosol | 2.3.1.179, 2.3.1.41 | gnl_DSMZ_unitig_0_quiver_consensus_1952090_1953304 | -
3-oxoacyl-[acyl-carrier-protein] reductase (n-C14:1) | H+ + NADPH + 3-oxo-cis-myristol-7-eoyl-[acyl-carrier protein] ⇌ NADP + (R)-3-hydroxy-cis-myristol-7-eoyl-[acyl-carrier protein] | cytosol | 1.1.1.100 | gnl_DSMZ_unitig_0_quiver_consensus_511825_511067 | -
3-hydroxyacyl-[acyl-carrier-protein] dehydratase (n-C14:1) | (R)-3-hydroxy-cis-myristol-7-eoyl-[acyl-carrier protein] → H2O + trans-3-cis-7-myristoleoyl-[acyl-carrier protein] | cytosol | 4.2.1.59, 4.2.1.58, 4.2.1.60, 4.2.1.61 | - | -
enoyl-[acyl-carrier-protein] reductase (NADH) (n-C14:1) | H+ + NADH + trans-3-cis-7-myristoleoyl-[acyl-carrier protein] ⇌ NAD + Tetradecenoyl-ACP | cytosol | 1.3.1.9 | gnl_DSMZ_unitig_0_quiver_consensus_1694749_1694015 | -
3-oxoacyl-[acyl-carrier-protein] synthase (n-C16:1) | H+ + Malonyl-acyl-carrierprotein- + Tetradecenoyl-ACP → CO2 + ACP + 3-oxo-cis-palm-9-eoyl-[acyl-carrier protein] | cytosol | 2.3.1.179, 2.3.1.41 | gnl_DSMZ_unitig_0_quiver_consensus_1952090_1953304 | -
3-oxoacyl-[acyl-carrier-protein] reductase (n-C16:1) | H+ + NADPH + 3-oxo-cis-palm-9-eoyl-[acyl-carrier protein] ⇌ NADP + (R)-3-hydroxy-cis-palm-9-eoyl-[acyl-carrier protein] | cytosol | 1.1.1.100 | gnl_DSMZ_unitig_0_quiver_consensus_511825_511067 | -
3-hydroxyacyl-[acyl-carrier-protein] dehydratase (n-C16:1) | (R)-3-hydroxy-cis-palm-9-eoyl-[acyl-carrier protein] → H2O + trans-3-cis-9-palmitoleoyl-[acyl-carrier protein] | cytosol | 4.2.1.59, 4.2.1.58, 4.2.1.60, 4.2.1.61 | - | -
enoyl-[acyl-carrier-protein] reductase (NADH) (n-C16:1) | H+ + NADH + trans-3-cis-9-palmitoleoyl-[acyl-carrier protein] ⇌ NAD + Hexadecenoyl-ACP | cytosol | 1.3.1.9 | gnl_DSMZ_unitig_0_quiver_consensus_1694749_1694015 | -
3-oxoacyl-[acyl-carrier-protein] synthase (n-C18:1) | H+ + Malonyl-acyl-carrierprotein- + Hexadecenoyl-ACP → CO2 + ACP + 3-oxo-cis-vacc-11-enoyl-[acyl-carrier protein] | cytosol | 2.3.1.179, 2.3.1.41 | gnl_DSMZ_unitig_0_quiver_consensus_1952090_1953304 | -
3-oxoacyl-[acyl-carrier-protein] reductase (n-C18:1) | H+ + NADPH + 3-oxo-cis-vacc-11-enoyl-[acyl-carrier protein] ⇌ NADP + (R)-3-hydroxy-cis-vacc-11-enoyl-[acyl-carrier protein] | cytosol | 1.1.1.100 | gnl_DSMZ_unitig_0_quiver_consensus_511825_511067 | -
3-hydroxyacyl-[acyl-carrier-protein] dehydratase (n-C18:1) | (R)-3-hydroxy-cis-vacc-11-enoyl-[acyl-carrier protein] → H2O + trans-3-cis-11-vacceoyl-[acyl-carrier protein] | cytosol | 4.2.1.59, 4.2.1.58, 4.2.1.60, 4.2.1.61 | - | -
enoyl-[acyl-carrier-protein] reductase (NADH) (n-C18:1) | H+ + NADH + trans-3-cis-11-vacceoyl-[acyl-carrier protein] ⇌ NAD + Octadecenoyl-ACP | cytosol | 1.3.1.9 | gnl_DSMZ_unitig_0_quiver_consensus_1694749_1694015 | -
beta-ketoacyl-ACP synthase (2) | H+ + Acetyl-CoA + Malonyl-acyl-carrierprotein- → CO2 + CoA + Acetoacetyl-ACP | cytosol | 2.3.1.180 | gnl_DSMZ_unitig_0_quiver_consensus_1950703_1951665 | -
b-ketoacyl synthetase (Iso-C14:0) | 12 H+ + 8 NADPH + 4 Malonyl-acyl-carrierprotein- + Iso-C6:0 ACP → 4 H2O + 4 CO2 + 8 NADP + 4 ACP + Iso-C14:0 ACP | cytosol | 2.3.1.179, 2.3.1.41 | gnl_DSMZ_unitig_0_quiver_consensus_1952090_1953304 | -
b-ketoacyl synthetase (Iso-C15:0) | 12 H+ + 8 NADPH + 4 Malonyl-acyl-carrierprotein- + Iso-C7:0 ACP → 4 H2O + 4 CO2 + 8 NADP + 4 ACP + iso-C15:0 ACP | cytosol | 2.3.1.179, 2.3.1.41 | gnl_DSMZ_unitig_0_quiver_consensus_1952090_1953304 | -
b-ketoacyl synthetase (C15:0) | 15 H+ + 10 NADPH + 5 Malonyl-acyl-carrierprotein- + Fatty Acid (n-C5:0 ACP) → 5 H2O + 5 CO2 + 10 NADP + 5 ACP + pentadecanoyl-ACP (n-C15:0ACP) | cytosol | 2.3.1.179, 2.3.1.41 | gnl_DSMZ_unitig_0_quiver_consensus_1952090_1953304 | -
b-ketoacyl synthetase (Iso-C16:0) | 15 H+ + 10 NADPH + 5 Malonyl-acyl-carrierprotein- + Iso-C6:0 ACP → 5 H2O + 5 CO2 + 10 NADP + 5 ACP + Iso-C16:0 ACP | cytosol | 2.3.1.179, 2.3.1.41 | gnl_DSMZ_unitig_0_quiver_consensus_1952090_1953304 | -
b-ketoacyl synthetase (C17:0) | 18 H+ + 12 NADPH + 6 Malonyl-acyl-carrierprotein- + Fatty Acid (n-C5:0 ACP) → 6 H2O + 6 CO2 + 12 NADP + 6 ACP + heptadecanoyl-ACP (n-C17:0ACP) | cytosol | 2.3.1.179, 2.3.1.41 | gnl_DSMZ_unitig_0_quiver_consensus_1952090_1953304 | -
MALONYL-ACPDECARBOX-RXN | H+ + Malonyl-acyl-carrierprotein- → CO2 + Acetyl-ACP | cytosol | 2.3.1.179, 2.3.1.41 | gnl_DSMZ_unitig_0_quiver_consensus_1952090_1953304 | -

Subsystem: streptorubin B biosynthesis